L-ornithine biosynthesis II in an organism or community that the file does not name
Subsystem of Leptolyngbya_sp.O-77 (paromita98/RECONSTRUCTION-OF-GENOME-SCALE-METABOLIC-MODEL), a genome-scale metabolic model of an organism or community that the file does not name. It holds 3 reactions and 2 genes.

1. ATP:L-glutamate 5-phosphotransferase (rxn00179_c0), EC 2.7.2.11
   ATP + L-Glutamate <=> ADP + L-Glutamyl 5-phosphate  (cytosol)
   Genes: NZ_AP017367_1_3039739_3038579
   KEGG R00239; MetaNetX MNXR100277

2. L-glutamate-5-semialdehyde:NADP+ 5-oxidoreductase (phosphorylating) (rxn02373_c0), EC 1.2.1.41
   H+ + NADPH + L-Glutamyl 5-phosphate => Phosphate + NADP + L-Glutamate5-semialdehyde  (cytosol)
   Genes: NZ_AP017367_1_3312724_3311654
   KEGG R03313; MetaNetX MNXR99896

3. (S)-4-Amino-5-oxopentanoate:NADP+ 5-oxidoreductase (rxn02990_c0), EC 1.2.1.41
   NADPH + L-Glutamyl 1-phosphate => Phosphate + NADP + L-Glutamate1-semialdehyde  (cytosol)
   Genes: NZ_AP017367_1_3312724_3311654

Genes: NZ_AP017367_1_3039739_3038579, NZ_AP017367_1_3312724_3311654